Cardiolipin Biosynthesis CL(i-12:0/a-17:0/i-20:0/25:0) (SMP0367725)

Organism: Homo sapiens
Category: Metabolite Pathway / Metabolic

Summary:
Cardiolipin (CL) is an important component of the inner mitochondrial membrane where it constitutes about 20% of the total lipid composition. It is essential for the optimal function of numerous enzymes that are involved in mitochondrial energy metabolism (Wikipedia). Cardiolipin biosynthesis occurs mainly in the mitochondria, but there also exists an alternative synthesis route for CDP-diacylglycerol that takes place in the endoplasmic reticulum. This second route may supplement this pathway. All membrane-localized enzymes are coloured dark green in the image. First, dihydroxyacetone phosphate (or glycerone phosphate) from glycolysis is used by the cytosolic enzyme glycerol-3-phosphate dehydrogenase [NAD(+)] to synthesize sn-glycerol 3-phosphate. Second, the mitochondrial outer membrane enzyme glycerol-3-phosphate acyltransferase esterifies an acyl-group to the sn-1 position of sn-glycerol 3-phosphate to form 1-acyl-sn-glycerol 3-phosphate (lysophosphatidic acid or LPA). Third, the enzyme 1-acyl-sn-glycerol-3-phosphate acyltransferase converts LPA into phosphatidic acid (PA or 1,2-diacyl-sn-glycerol 3-phosphate) by esterifying an acyl-group to the sn-2 position of the glycerol backbone. PA is then transferred to the inner mitochondrial membrane to continue cardiolipin synthesis. Fourth, magnesium-dependent phosphatidate cytidylyltransferase catalyzes the conversion of PA into CDP-diacylglycerol. Fifth, CDP-diacylglycerol--glycerol-3-phosphate 3-phosphatidyltransferase synthesizes phosphatidylglycerophosphate (PGP). Sixth, phosphatidylglycerophosphatase and protein-tyrosine phosphatase dephosphorylates PGP to form phosphatidylglycerol (PG). Last, cardiolipin synthase catalyzes the synthesis of cardiolipin by transferring a phosphatidyl group from a second CDP-diacylglycerol to PG. It requires a divalent metal cation cofactor.

Reactions among these elements:
1. Dihydroxyacetone phosphate + NADH => Glycerol 3-phosphate + NAD; catalyst: Glycerol-3-phosphate dehydrogenase [NAD(+)], cytoplasmic (GPD1)
2. Isododecanoyl-CoA + Glycerol 3-phosphate => Coenzyme A + LysoPA(i-12:0/0:0); catalyst: Glycerol-3-phosphate acyltransferase (GPAM)
3. LysoPA(i-12:0/0:0) + Anteisoheptadecanoyl-CoA => PA(i-12:0/a-17:0) + Coenzyme A; catalyst: 1-Acyl-sn-glycerol-3-phosphate acyltransferase epsilon (AGPAT5)
4. Cytidine triphosphate + PA(i-12:0/a-17:0) => Pyrophosphate + CDP-DG(i-12:0/a-17:0); catalyst: Phosphatidate cytidylyltransferase 2 (CDS2)
5. CDP-DG(i-12:0/a-17:0) + Glycerol 3-phosphate => PGP(i-12:0/a-17:0) + Cytidine monophosphate; catalyst: CDP-diacylglycerol--glycerol-3-phosphate 3-phosphatidyltransferase, mitochondrial (PGS1)

Proteins:
Glycerol-3-phosphate dehydrogenase [NAD(+)], cytoplasmic (GPD1, P21695); 1-Acyl-sn-glycerol-3-phosphate acyltransferase epsilon (AGPAT5, Q9NUQ2); Phosphatidate cytidylyltransferase 2 (CDS2, O95674); CDP-diacylglycerol--glycerol-3-phosphate 3-phosphatidyltransferase, mitochondrial (PGS1, Q32NB8); Phosphatidylglycerophosphatase and protein-tyrosine phosphatase 1 (PTPMT1, Q8WUK0); Cardiolipin synthase (CRLS1, Q9UJA2); Glycerol-3-phosphate acyltransferase

Genes in the diagram:
GPAM

Metabolites:
Anteisoheptadecanoyl-CoA; CDP-DG(i-12:0/a-17:0); Coenzyme A; Cytidine monophosphate; Cytidine triphosphate; Dihydroxyacetone phosphate; Glycerol 3-phosphate; Hydrogen Ion; Isododecanoyl-CoA; LysoPA(i-12:0/0:0); NAD; NADH; PA(i-12:0/a-17:0); PG(16:0/16:0); PGP(i-12:0/a-17:0); Phosphate; Pyrophosphate; Water

References:
PMID 16678169, PMID 21173190, PMID 22409430, PMID 16460752, PMID 24549054, PMID 7772607, PMID 14702039, PMID 17974005